Cysteine and methionine metabolism in Streptococcus suis (strain GZ1)
Subsystem of Path2Models BMID000000142704, a genome-scale metabolic model of Streptococcus suis (strain GZ1). It holds 26 reactions and 17 genes.
The model assigns no subsystems; reactions are grouped by the KEGG pathway of their KEGG reaction, so a group may be only a fragment of its pathway. Arrows are two-way because the pipeline did not curate directions.

reaction | equation | compartment | EC | gene rule | PMID
MNXR861_i: ATP:L-aspartate 4-phosphotransferase | ATP + L-aspartate(1-) ⇌ 4-phosphonato-L-aspartic acid(2-) + ADP | intracellular | 2.7.2.4 | SSGZ1_1631 | -
MNXR832_i: L-Aspartate-4-semialdehyde:NADP+ oxidoreductase (phosphorylating) | H(+) + 4-phosphonato-L-aspartic acid(2-) + NADPH ⇌ L-aspartate 4-semialdehyde + NADP(+) + phosphate | intracellular | 1.2.1.11 | SSGZ1_0707 | -
MNXR3044_i: L-Homoserine:NAD+ oxidoreductase | H(+) + NADH(2-) + L-aspartate 4-semialdehyde ⇌ L-homoserine zwitterion + NAD(+) | intracellular | 1.1.1.3 | SSGZ1_0785 | -
MNXR3045_i: L-homoserine:NADP+ oxidoreductase | H(+) + L-aspartate 4-semialdehyde + NADPH ⇌ L-homoserine zwitterion + NADP(+) | intracellular | 1.1.1.3 | SSGZ1_0785 | -
MNXR3051_i: Succinyl-CoA:L-homoserine O-succinyltransferase | CoA + O-succinyl-L-homoserinate(1-) ⇌ L-homoserine zwitterion + succinyl-CoA(5-) | intracellular | 2.3.1.46 | SSGZ1_1157 | -
MNXR31849_i: 3-Mercaptolactate:NAD+ oxidoreductase | H(+) + NADH(2-) + 3-mercaptopyruvate ⇌ NAD(+) + 3-Mercaptolactate | intracellular | 1.1.1.27 | SSGZ1_0948 | -
MNXR55735_i: Methylthioadenosine methylthioribohydrolase | adenine + 5-S-methyl-5-thio-alpha-D-ribofuranose ⇌ 5'-S-methyl-5'-thioadenosine + H2O | intracellular | 3.2.2.16, 3.2.2.9 | SSGZ1_1412 | -
MNXR1361_i: L-cystathionine L-homocysteine-lyase (deaminating; pyruvate-forming) | H2O + L-cystathionine dizwitterion ⇌ homocysteine zwitterion + NH4(+) + pyruvate | intracellular | 4.4.1.8 | SSGZ1_1392 | -
MNXR7613_i: 5-Methyltetrahydropteroyltri-L-glutamate:L-homocysteine S-methyltransferase | homocysteine zwitterion + 5-methyltetrahydropteroyltri-L-glutamate(4-) ⇌ tetrahydropteroyltri-L-glutamate(4-) + L-methionine zwitterion | intracellular | 2.1.1.14 | SSGZ1_1599 or SSGZ1_1837 | -
MNXR3487_i: ATP:L-methionine S-adenosyltransferase | H2O + ATP + L-methionine zwitterion ⇌ diphosphate(3-) + S-adenosyl-L-methionine + phosphate | intracellular | 2.5.1.6 | SSGZ1_1453 | -
MNXR2929_i: S-Adenosyl-L-methionine:L-homocysteine S-methyltransferase | H(+) + S-adenosyl-L-homocysteine + L-methionine zwitterion ⇌ homocysteine zwitterion + S-adenosyl-L-methionine | intracellular | 2.1.1.-, 2.1.1.10 | SSGZ1_1837 or SSGZ1_1599 | -
MNXR4623_i: S-(5-deoxy-D-ribos-5-yl)-L-homocysteine homocysteine-lyase [(4S)-4,5-dihydroxypentan-2,3-dione-forming] | homocysteine zwitterion + (S)-4,5-dihydroxypentane-2,3-dione ⇌ S-(5-deoxy-D-ribos-5-yl)-L-homocysteine zwitterion | intracellular | 4.4.1.21 | SSGZ1_0373 | -
MNXR579_i: S-Adenosyl-L-homocysteine homocysteinylribohydrolase | adenine + S-(5-deoxy-D-ribos-5-yl)-L-homocysteine zwitterion ⇌ S-adenosyl-L-homocysteine + H2O | intracellular | 3.2.2.9 | SSGZ1_1412 | -
MNXR32404_i: O4-succinyl-L-homoserine:hydrogen sulfide S-(3-amino-3-carboxypropyl)transferase | O-succinyl-L-homoserinate(1-) + hydrogen sulfide ⇌ homocysteine zwitterion + succinate(2-) | intracellular | 2.5.1.-, 2.5.1.48, 4.2.99.9 | SSGZ1_1393 | -
MNXR14935_i: O-acetyl-L-homoserine acetate-lyase (L-homocysteine forming) | H(+) + thioredoxin + trioxidosulfanidosulfate(1-) + O-acetyl-L-homoserine zwitterion ⇌ homocysteine zwitterion + thioredoxin disulfide + acetate + HSO(3)(-) | intracellular | 2.5.1.49 | SSGZ1_1393 or SSGZ1_0911 | -
MNXR30965_i: O3-acetyl-L-serine:hydrogen-sulfide 2-amino-2-carboxyethyltransferase | acetate + L-cysteine zwitterion ⇌ O-acetyl-L-serine zwitterion + hydrogen sulfide | intracellular | 2.5.1.47, 2.5.1.49, 2.5.1.65, 4.2.99.8 | SSGZ1_0387 | -
MNXR4808_i: acetyl-CoA:L-serine O-acetyltransferase | CoA + O-acetyl-L-serine zwitterion ⇌ acetyl-CoA(4-) + L-serine | intracellular | 2.3.1.30 | SSGZ1_1740 | -
MNXR4815_i: L-Serine hydro-lyase | 2-aminoacrylic acid + H2O ⇌ L-serine | intracellular | 4.3.1.17 | SSGZ1_1966 or SSGZ1_1967 | -
MNXR32753_i: L-Cysteine hydrogen-sulfide-lyase (deaminating; pyruvate-forming) | H2O + L-cysteine zwitterion ⇌ H(+) + NH4(+) + pyruvate + hydrogen sulfide | intracellular | 4.1.99.1, 4.4.1.1, 4.4.1.8 | SSGZ1_1392 | -
MNXR30666_i: O-acetyl-L-homoserine:hydrogen sulfide S-(3-amino-3-carboxypropyl)transferase | O-acetyl-L-homoserine zwitterion + hydrogen sulfide ⇌ homocysteine zwitterion + acetate | intracellular | 2.5.1.49, 4.2.99.10, 4.2.99.8 | SSGZ1_0911 or SSGZ1_1393 | -
MNXR3488_i: O-Acetyl-L-homoserine succinate-lyase (adding cysteine) | H(+) + acetate + L-cystathionine dizwitterion ⇌ L-cysteine zwitterion + O-acetyl-L-homoserine zwitterion | intracellular | 2.5.1.48, 2.5.1.49, 4.2.99.9 | SSGZ1_1393 | -
MNXR4843_i: O-Succinyl-L-homoserine succinate-lyase (adding cysteine) | H(+) + succinate(2-) + L-cystathionine dizwitterion ⇌ L-cysteine zwitterion + O-succinyl-L-homoserinate(1-) | intracellular | 2.5.1.48, 4.2.99.9 | SSGZ1_1393 | -
MNXR4845_i: O-Succinyl-L-homoserine succinate-lyase (deaminating; 2-oxobutanoate-forming) | H(+) + H2O + O-succinyl-L-homoserinate(1-) ⇌ 2 H(+) + NH4(+) + 2-oxobutanoate + succinate(2-) | intracellular | 2.5.1.48, 4.2.99.9 | SSGZ1_1393 | -
MNXR1351_i: L-Cystine L-Cysteine-lyase (deaminating) | H2O + L-cystine zwitterion ⇌ NH4(+) + pyruvate + 3-disulfanyl-L-alanine zwitterion | intracellular | 4.4.1.1, 4.4.1.8 | SSGZ1_1392 | -
MNXR3495_i: 5-Methyltetrahydrofolate:L-homocysteine S-methyltransferase | L-methionine zwitterion + (6S)-5,6,7,8-tetrahydrofolate ⇌ homocysteine zwitterion + 5-methyltetrahydrofolate(2-) | intracellular | 2.1.1.13, 2.1.1.14 | SSGZ1_1599 or SSGZ1_1837 | -
MNXR949_i: Trimethylaminoacetate:L-homosysteine S-methyltransferase | homocysteine zwitterion + betaine ⇌ N,N-dimethylglycine zwitterion + L-methionine zwitterion | intracellular | 2.1.1.5 | SSGZ1_1599 or SSGZ1_1837 | -